Lactobacillus rhamnosus strain 906_LRHA (Tjmoutinho/Lactobacillus): Histidine metabolism
Organism: Lacticaseibacillus rhamnosus
15 reactions and 16 genes.
The model file names no subsystems; reactions are grouped by the subsystem or pathway that their identifiers have in BiGG, VMH, KEGG or MetaCyc, so a group may be only a fragment of its pathway.

- 2-Oxoglutarate + L-histidinol-phosphate <=> L-Glutamate + imidazole acetol-phosphate in the cytosol. 5-Amino-2-oxopentanoate:2-oxoglutarate aminotransferase (EC 2.6.1.9), encoded by 47715__SBML_DOTrSBML_DOT__peg_._1281 or 47715__SBML_DOTrSBML_DOT__peg_._2103.
- H2O + N-Formyl-L-glutamate <=> L-Glutamate + Formate in the cytosol. N-Formyl-L-glutamate amidohydrolase (EC 3.5.1.68), encoded by 47715__SBML_DOTrSBML_DOT__peg_._1478.
- L-Glutamate + Formamide => H2O + N-Formimino-L-glutamate in the cytosol. N-Formimino-L-glutamate formiminohydrolase (EC 3.5.3.8), encoded by 47715__SBML_DOTrSBML_DOT__peg_._562.
- L-Glutamate + 5-Formiminotetrahydrofolate <=> Tetrahydrofolate + N-Formimino-L-glutamate in the cytosol. 5-Formiminotetrahydrofolate:L-glutamate N-formiminotransferase (EC 2.1.2.5), encoded by 47715__SBML_DOTrSBML_DOT__peg_._1041.
- H2O + N-Formyl-L-aspartate <=> L-Aspartate + Formate in the cytosol. N-Formyl-L-aspartate amidohydrolase (EC 3.5.1.15, 3.5.1.8), encoded by 47715__SBML_DOTrSBML_DOT__peg_._2542.
- ATP + PRPP => PPi + H+ + Phosphoribosyl-ATP in the cytosol. 1-(5-phospho-D-ribosyl)-ATP:diphosphate phospho-alpha-D-ribosyl-transferase (EC 2.4.2.17), encoded by 47715__SBML_DOTrSBML_DOT__peg_._2102.
- H2O + Phosphoribosyl-ATP => PPi + 2 H+ + Phosphoribosyl-AMP in the cytosol. Phosphoribosyl-ATP pyrophosphohydrolase (EC 3.6.1.31), encoded by (47715__SBML_DOTrSBML_DOT__peg_._1282 or 47715__SBML_DOTrSBML_DOT__peg_._1283) and 47715__SBML_DOTrSBML_DOT__peg_._1283.
- H2O + Phosphoribosyl-AMP <=> phosphoribosylformiminoaicar-phosphate in the cytosol. 1-(5-phospho-D-ribosyl)-AMP 1,6-hydrolase (EC 3.5.4.19), encoded by (47715__SBML_DOTrSBML_DOT__peg_._1282 or 47715__SBML_DOTrSBML_DOT__peg_._1283) and 47715__SBML_DOTrSBML_DOT__peg_._1283.
- H+ + phosphoribosylformiminoaicar-phosphate <=> phosphoribulosylformimino-AICAR-phosphate in the cytosol. N-(5'-Phospho-D-ribosylformimino)-5-amino-1- (5''-phospho-D-ribosyl)-4-imidazolecarboxamide ketol-isomerase (EC 5.3.1.16), encoded by 47715__SBML_DOTrSBML_DOT__peg_._1285.
- L-Glutamine + phosphoribulosylformimino-AICAR-phosphate => L-Glutamate + 2 H+ + D-erythro-imidazol-glycerol-phosphate + AICAR in the cytosol. Imidazole-glycerol-3-phosphate synthase (EC 2.4.2.-, 4.1.3.-, 4.3.2.10), encoded by 47715__SBML_DOTrSBML_DOT__peg_._1284.
- D-erythro-imidazol-glycerol-phosphate => H2O + imidazole acetol-phosphate in the cytosol. D-erythro-1-(Imidazol-4-yl)glycerol 3-phosphate hydro-lyase (EC 4.2.1.19), encoded by 47715__SBML_DOTrSBML_DOT__peg_._1287 or 47715__SBML_DOTrSBML_DOT__peg_._1933.
- H2O + L-histidinol-phosphate => Phosphate + L-Histidinol in the cytosol. L-Histidinol-phosphate phosphohydrolase (EC 3.1.3.15), encoded by 47715__SBML_DOTrSBML_DOT__peg_._2196.
- NAD + L-Histidinol <=> NADH + H+ + L-Histidinal in the cytosol. L-Histidinol:NAD+ oxidoreductase (EC 1.1.1.23), encoded by 47715__SBML_DOTrSBML_DOT__peg_._2100 or 47715__SBML_DOTrSBML_DOT__peg_._2100.
- H2O + NAD + L-Histidinal => NADH + 2 H+ + L-Histidine in the cytosol. L-Histidinal:NAD+ oxidoreductase (EC 1.1.1.23), encoded by 47715__SBML_DOTrSBML_DOT__peg_._2100 or 47715__SBML_DOTrSBML_DOT__peg_._2100.
- H2O + Anserine <=> beta-Alanine + 1-Methylhistidine in the cytosol. beta-Alanyl-N(pai)-methyl-L-histidine hydrolase (EC 3.4.13.20, 3.4.13.5), encoded by 47715__SBML_DOTrSBML_DOT__peg_._2033.

Genes: 47715__SBML_DOTrSBML_DOT__peg_._1281, 47715__SBML_DOTrSBML_DOT__peg_._2103, 47715__SBML_DOTrSBML_DOT__peg_._2102, 47715__SBML_DOTrSBML_DOT__peg_._2196, 47715__SBML_DOTrSBML_DOT__peg_._2100, 47715__SBML_DOTrSBML_DOT__peg_._1478, 47715__SBML_DOTrSBML_DOT__peg_._1282, 47715__SBML_DOTrSBML_DOT__peg_._1283, 47715__SBML_DOTrSBML_DOT__peg_._2033, 47715__SBML_DOTrSBML_DOT__peg_._1285, 47715__SBML_DOTrSBML_DOT__peg_._2542, 47715__SBML_DOTrSBML_DOT__peg_._1284, 47715__SBML_DOTrSBML_DOT__peg_._562, 47715__SBML_DOTrSBML_DOT__peg_._1287, 47715__SBML_DOTrSBML_DOT__peg_._1933, 47715__SBML_DOTrSBML_DOT__peg_._1041